One subsystem of Shigella_2 (cgj-tang/MAMBO_MCMC_run), a genome-scale metabolic model of Shigella boydii CDC 3083-94: 17 reactions and 28 genes.
The model file names no subsystems; reactions are grouped by the subsystem or pathway that their identifiers have in BiGG, VMH, KEGG or MetaCyc, so a group may be only a fragment of its pathway.

1. (3R)-3-Hydroxybutanoyl-CoA hydro-lyase, EC 4.2.1.55
   (R)-3-Hydroxybutanoyl-CoA ⇌ H2O + Crotonyl-CoA  (cytosol_0)
   Genes: fig|344609.11.peg.5170

2. Glycerate NAD oxidoreductase, EC 1.1.1.60
   NAD + Glycerate ⇌ NADH + H+ + Tartronate semialdehyde  (cytosol_0)
   Genes: (fig|344609.11.peg.3560) or (fig|344609.11.peg.3560)

3. hydroxypyruvate aldose ketose isomerase, EC 5.3.1.22
   Hydroxypyruvate ⇌ Tartronate semialdehyde  (cytosol_0)
   Genes: (fig|344609.11.peg.518) or (fig|344609.11.peg.3455)

4. Glycerate NADP oxidoreductase, EC 1.1.1.60
   NADP + Glycerate ⇌ NADPH + H+ + Tartronate semialdehyde  (cytosol_0)
   Genes: (fig|344609.11.peg.3560) or (fig|344609.11.peg.3560)

5. isocitrate glyoxylate lyase succinate forming, EC 4.1.3.1
   Isocitrate ⇌ Succinate + Glyoxalate  (cytosol_0)
   Genes: fig|344609.11.peg.4906

6. glyoxylate carboxy lyase dimerizing tartronate semialdehyde forming, EC 4.1.1.47
   2 Glyoxalate + H+ → CO2 + Tartronate semialdehyde  (cytosol_0)
   Genes: fig|344609.11.peg.517

7. 4 hydroxy 2 oxoglutarate glyoxylate lyase pyruvate forming, EC 4.1.3.16, 4.1.3.42
   4-Hydroxy-2-oxoglutarate ⇌ Pyruvate + Glyoxalate  (cytosol_0)
   Genes: ((fig|344609.11.peg.2353) and (fig|344609.11.peg.2353)) or (fig|344609.11.peg.2353)

8. 2 oxoglutarate glyoxylate succinaldehydetransferase decarboxylating, EC 2.2.1.5
   CO2 + 2-Hydroxy-3-oxoadipate ⇌ 2-Oxoglutarate + Glyoxalate + H+  (cytosol_0)
   Genes: fig|344609.11.peg.2926

9. R tartrate hydro lyase oxaloacetate forming, EC 4.2.1.32
   Tartrate → H2O + Oxaloacetate  (cytosol_0)
   Genes: ((fig|344609.11.peg.3847) or (fig|344609.11.peg.3846)) or (fig|344609.11.peg.3845)

10. rxn03440, EC 4.2.1.148
   L-erythro-3-Methylmalyl-CoA ⇌ H2O + Mesaconyl-CoA  (cytosol_0)
   Genes: (fig|344609.11.peg.4721) or (fig|344609.11.peg.3012)

11. hydrogen-peroxide:hydrogen-peroxide oxidoreductase, EC 1.11.1.21, 1.11.1.6
   2 H2O2 → 2 H2O + O2  (cytosol_0)
   Genes: (fig|344609.11.peg.4837) or (fig|344609.11.peg.4837)

12. 10-Formyltetrahydrofolate amidohydrolase, EC 3.5.1.10
   H2O + 10-Formyltetrahydrofolate → Formate + H+ + Tetrahydrofolate  (cytosol_0)
   Genes: fig|344609.11.peg.1534

13. Formate:NAD+ oxidoreductase, EC 1.17.1.9, 1.2.1.2
   NAD + Formate → NADH + CO2  (cytosol_0)
   Genes: (fig|344609.11.peg.1925) or (fig|344609.11.peg.1923) or (fig|344609.11.peg.1924) or (fig|344609.11.peg.1954) or (fig|344609.11.peg.4776) or (fig|344609.11.peg.4774) or (fig|344609.11.peg.4775) or (fig|344609.11.peg.4778)

14. glycine synthase, EC 1.4.4.2, 1.8.1.4, 2.1.2.10
   NAD + Glycine + Tetrahydrofolate ⇌ NADH + CO2 + NH3 + 5-10-Methylenetetrahydrofolate  (cytosol_0)
   Genes: fig|344609.11.peg.3178

15. 2-Phosphoglycolate phosphohydrolase, EC 3.1.3.18
   H2O + 2-Phosphoglycolate → Phosphate + Glycolate  (cytosol_0)
   Genes: fig|344609.11.peg.4129

16. 1 2 Ethanediol NAD oxidoreductase, EC 1.1.1.77
   NAD + 1,2-Ethanediol ⇌ NADH + H+ + Glycolaldehyde  (cytosol_0)
   Genes: (fig|344609.11.peg.3384) or (fig|344609.11.peg.3383)

17. glycolaldehyde:NAD+ oxidoreductase, EC 1.2.1.21
   H2O + NAD + Glycolaldehyde → NADH + 2 H+ + Glycolate  (cytosol_0)
   Genes: fig|344609.11.peg.1798

Genes: fig|344609.11.peg.5170, fig|344609.11.peg.3560, fig|344609.11.peg.4906, fig|344609.11.peg.3847, fig|344609.11.peg.3846, fig|344609.11.peg.3845, fig|344609.11.peg.4721, fig|344609.11.peg.3012, fig|344609.11.peg.518, fig|344609.11.peg.3455, fig|344609.11.peg.1798, fig|344609.11.peg.4837, fig|344609.11.peg.3178, fig|344609.11.peg.517, fig|344609.11.peg.2353, fig|344609.11.peg.1534, fig|344609.11.peg.1925, fig|344609.11.peg.1923, fig|344609.11.peg.1924, fig|344609.11.peg.1954, fig|344609.11.peg.4776, fig|344609.11.peg.4774, fig|344609.11.peg.4775, fig|344609.11.peg.4778, fig|344609.11.peg.4129, fig|344609.11.peg.2926, fig|344609.11.peg.3384, fig|344609.11.peg.3383

Subsystem: Glyoxylate and dicarboxylate metabolism